1384484.3 (emmamglass/ProbioticsAndWomensHealth): D-Glutamine and D-glutamate metabolism
Organism: Adlercreutzia equolifaciens DSM 19450
4 reactions and 5 genes.
The model file names no subsystems; reactions are grouped by the subsystem or pathway that their identifiers have in BiGG, VMH, KEGG or MetaCyc, so a group may be only a fragment of its pathway.
Identifiers like aeq:AEQU_1346 are KEGG genes, often of other species, which seem to stand in for this genome's matching genes.

- L-Glutamate ⇌ D-Glutamate in the cytosol. Glutamate Racemase (EC 5.1.1.3), encoded by aeq:AEQU_1346.
- UDP-N-acetylmuramoyl-L-alanine + ATP + D-Glutamate → UDP-N-acetylmuramoyl-L-alanyl-D-glutamate + ADP + Phosphate + H+ in the cytosol. UDP-N-acetylmuramoyl-L-alanine:D-glutamate ligase(ADP-forming) (EC 6.3.2.9), encoded by aeq:AEQU_1424.
- ATP + L-Alanine + UDP-MurNAc → UDP-N-acetylmuramoyl-L-alanine + ADP + Phosphate + H+ in the cytosol. UDP-N-acetylmuramate:L-alanine ligase (ADP-forming) (EC 6.3.2.8), encoded by aeq:AEQU_1421 or ndk:I601_2734.
- D-Glutamine + H2O → NH3 + D-Glutamate in the cytosol. D-Glutamine amidohydrolase (EC 3.5.1.2, 3.5.1.35, 3.5.1.38), encoded by aeq:AEQU_2085.